KBase model GCF_000747525.1: Citric Acid Cycle
Organism: Sphingobacterium sp. ML3W
3 reactions and 4 genes.
The model file names no subsystems; reactions are grouped by the subsystem or pathway that their identifiers have in BiGG, VMH, KEGG or MetaCyc, so a group may be only a fragment of its pathway.

reaction | equation | compartment | EC | gene rule | PMID
rxn08528_c0: fumarate reductase | Fumarate + 2-Demethylmenaquinol 8 ⇌ Succinate + 2-Demethylmenaquinone 8 | cytosol | 1.3.99.1 | KO02_RS02500 or (KO02_RS02495 and KO02_RS07945 and KO02_RS02500) | -
rxn08527_c0: fumarate reductase | Fumarate + Menaquinol 8 ⇌ Succinate + Menaquinone 8 | cytosol | 1.3.99.1 | KO02_RS02500 or (KO02_RS02495 and KO02_RS07945 and KO02_RS02500) | -
rxn08901_c0: Malate dehydrogenase (menaquinone 8 as acceptor) | L-Malate + Menaquinone 8 → Oxaloacetate + Menaquinol 8 | cytosol | 1.1.99.16 | KO02_RS07765 | -

Genes: KO02_RS02500, KO02_RS02495, KO02_RS07945, KO02_RS07765